Pathway: Metabolic pathways - Bacillus anthracis A0248 (part 7 of 8)
KEGG pathway bai01100
Organism: Bacillus anthracis A0248 (Prokaryotes > Bacteria > Bacilli > Bacillus)
Genes are placed on KEGG's reference pathway by orthology. The organism may not use every step.

[Further reactions]
  UMP <=> Uridine. dUTP + Uridine <=> dUDP + UMP (R02332). Catalysed by uridine kinase: BAA_3062, BAA_3120, udk.
  Thiamin diphosphate <=> Thiamin monophosphate. Thiamin diphosphate + H2O <=> Thiamin monophosphate + Orthophosphate (R00615, EC 3.6.1.-). Catalysed by ribosome biogenesis GTPase / thiamine phosphate phosphatase: rsgA_1, rsgA_2.
  Thiamin diphosphate <=> Thiamin triphosphate. Thiamin diphosphate + ADP <=> Thiamin triphosphate + AMP (R11319, EC 2.7.4.3). Catalysed by adenylate kinase: adk.
  1-Phosphatidyl-D-myo-inositol <=> Inositol 1-phosphate. 1-Phosphatidyl-D-myo-inositol + H2O <=> Inositol 1-phosphate + 1,2-Diacyl-sn-glycerol (R03332, EC 3.1.4.3, 4.6.1.13). Catalysed by phospholipase C: plC (BAA_0760); 1-phosphatidylinositol phosphodiesterase: BAA_3915.
  Inositol 1-phosphate <=> myo-Inositol. Inositol 1-phosphate + H2O <=> myo-Inositol + Orthophosphate (R01185, EC 3.1.3.25). Catalysed by myo-inositol-1(or 4)-monophosphatase: BAA_4193.
  myo-Inositol <=> 2,4,6/3,5-Pentahydroxycyclohexanone. myo-Inositol + NAD+ <=> 2,4,6/3,5-Pentahydroxycyclohexanone + NADH + H+ (R01183, EC 1.1.1.18). Catalysed by myo-inositol 2-dehydrogenase / D-chiro-inositol 1-dehydrogenase: BAA_2567.
  3D-3,5/4-Trihydroxycyclohexane-1,2-dione <=> 5-Deoxy-D-glucuronate. 3D-3,5/4-Trihydroxycyclohexane-1,2-dione + H2O <=> 5-Deoxy-D-glucuronate (R08603, EC 3.7.1.22). Catalysed by 3D-(3,5/4)-trihydroxycyclohexane-1,2-dione acylhydrolase (decyclizing): BAA_2571.
  5-Deoxy-D-glucuronate <=> 2-Deoxy-5-keto-D-gluconic acid (R08503, EC 5.3.1.30). Catalysed by 5-deoxy-glucuronate isomerase: BAA_2575.
  Links Menaquinol and Menaquinone. 2 Menaquinol + Oxygen + n H+ <=> 2 Menaquinone + 2 H2O + n H+ (R09492, EC 7.1.1.5). Catalysed by cytochrome aa3-600 menaquinol oxidase subunit II: qoxA (BAA_0786); cytochrome aa3-600 menaquinol oxidase subunit I: qoxB (BAA_0785); cytochrome aa3-600 menaquinol oxidase subunit III: qoxC (BAA_0784); cytochrome aa3-600 menaquinol oxidase subunit IV: qoxD (BAA_0783).
  Menaquinone <=> Menaquinol. Menaquinone + H+ + NADH <=> Menaquinol + NAD+ (R02964, EC 1.6.5.2). Catalysed by NAD(P)H dehydrogenase (quinone): BAA_3392, BAA_5227.
  2-Polyprenyl-6-methoxy-1,4-benzoquinone <=> 2-Polyprenyl-3-methyl-6-methoxy-1,4-benzoquinone. 2-Polyprenyl-6-methoxy-1,4-benzoquinone + S-Adenosyl-L-methionine <=> 2-Polyprenyl-3-methyl-6-methoxy-1,4-benzoquinone + S-Adenosyl-L-homocysteine (R08774). Catalysed by demethylmenaquinone methyltransferase / 2-methoxy-6-polyprenyl-1,4-benzoquinol methylase: menG.
  Links Ubiquinol and Ubiquinone. 2 Ubiquinol + Oxygen + 4 H+ <=> 2 Ubiquinone + 2 H2O + 4 H+ (R11325, EC 7.1.1.7). Catalysed by cytochrome bd ubiquinol oxidase subunit I: cydA1 (BAA_2012), cydA2 (BAA_5061), cydA3 (BAA_5488); cytochrome bd ubiquinol oxidase subunit II: cydB1 (BAA_2013), BAA_4214, cydB2 (BAA_5062), BAA_5489.
  L-Homocysteine <=> Hydrogen sulfide. L-Homocysteine + H2O <=> Hydrogen sulfide + Ammonia + 2-Oxobutanoate (R01283, EC 4.4.1.2). Catalysed by cystathionine gamma-lyase / homocysteine desulfhydrase: BAA_4620.
  meso-2,6-Diaminoheptanedioate <=> UDP-N-acetylmuramoyl-L-alanyl-gamma-D-glutamyl-meso-2,6-diaminopimelate. ATP + UDP-N-acetylmuramoyl-L-alanyl-D-glutamate + meso-2,6-Diaminoheptanedioate <=> ADP + Orthophosphate + UDP-N-acetylmuramoyl-L-alanyl-gamma-D-glutamyl-meso-2,6-diaminopimelate (R02788, EC 6.3.2.13). Catalysed by UDP-N-acetylmuramoyl-L-alanyl-D-glutamate--2,6-diaminopimelate ligase: murE (BAA_4079).
  UDP-N-acetylmuramoyl-L-alanyl-gamma-D-glutamyl-meso-2,6-diaminopimelate <=> UDP-N-acetylmuramoyl-L-alanyl-D-glutamyl-6-carboxy-L-lysyl-D-alanyl-D-alanine. ATP + UDP-N-acetylmuramoyl-L-alanyl-gamma-D-glutamyl-meso-2,6-diaminopimelate + D-Alanyl-D-alanine <=> ADP + Orthophosphate + UDP-N-acetylmuramoyl-L-alanyl-D-glutamyl-6-carboxy-L-lysyl-D-alanyl-D-alanine (R04617, EC 6.3.2.10). Catalysed by UDP-N-acetylmuramoyl-tripeptide--D-alanyl-D-alanine ligase: murF (BAA_0273).
  UDP-N-acetylmuramoyl-L-alanyl-D-glutamyl-6-carboxy-L-lysyl-D-alanyl-D-alanine <=> Undecaprenyl-diphospho-N-acetylmuramoyl-L-alanyl-D-glutamyl-meso-2,6-diaminopimeloyl-D-alanyl-D-alanine. UDP-N-acetylmuramoyl-L-alanyl-D-glutamyl-6-carboxy-L-lysyl-D-alanyl-D-alanine + di-trans,poly-cis-Undecaprenyl phosphate <=> UMP + Undecaprenyl-diphospho-N-acetylmuramoyl-L-alanyl-D-glutamyl-meso-2,6-diaminopimeloyl-D-alanyl-D-alanine (R05630, EC 2.7.8.13). Catalysed by phospho-N-acetylmuramoyl-pentapeptide-transferase: mraY (BAA_4078).
  Undecaprenyl-diphospho-N-acetylmuramoyl-L-alanyl-D-glutamyl-meso-2,6-diaminopimeloyl-D-alanyl-D-alanine <=> Undecaprenyl-diphospho-N-acetylmuramoyl-(N-acetylglucosamine)-L-alanyl-D-glutamyl-meso-2,6-diaminopimeloyl-D-alanyl-D-alanine. Undecaprenyl-diphospho-N-acetylmuramoyl-L-alanyl-D-glutamyl-meso-2,6-diaminopimeloyl-D-alanyl-D-alanine + UDP-N-acetyl-alpha-D-glucosamine <=> Undecaprenyl-diphospho-N-acetylmuramoyl-(N-acetylglucosamine)-L-alanyl-D-glutamyl-meso-2,6-diaminopimeloyl-D-alanyl-D-alanine + UDP (R05032, EC 2.4.1.227). Catalysed by UDP-N-acetylglucosamine--N-acetylmuramyl-(pentapeptide) pyrophosphoryl-undecaprenol N-acetylglucosamine transferase: murG1 (BAA_4075), murG2 (BAA_4494).
  Sucrose <=> D-Glucose + D-Fructose. Sucrose + H2O <=> D-Fructose + D-Glucose (R00801, EC 3.2.1.10, 3.2.1.20, 3.2.1.26). Catalysed by oligo-1,6-glucosidase: malL; alpha-glucosidase: BAA_0432; beta-fructofuranosidase: scrB (BAA_0861).
  alpha,alpha'-Trehalose 6-phosphate <=> D-Glucose. H2O + alpha,alpha'-Trehalose 6-phosphate <=> D-Glucose + D-Glucose 6-phosphate (R00837, EC 3.2.1.93). Catalysed by trehalose-6-phosphate hydrolase: treC (BAA_0714).
  D-Glucuronolactone <=> D-Glucarate. D-Glucuronolactone + NAD+ + 2 H2O <=> D-Glucarate + NADH + H+ (R02957, EC 1.2.1.3). Catalysed by aldehyde dehydrogenase (NAD+): BAA_1364, BAA_2893, dhaS.
  O-Succinyl-L-homoserine <=> 2-Oxobutanoate. O-Succinyl-L-homoserine + H2O <=> 2-Oxobutanoate + Succinate + Ammonia (R00999, EC 2.5.1.48). Catalysed by cystathionine gamma-synthase: metI.
  O-Succinyl-L-homoserine <=> L-Homocysteine. O-Succinyl-L-homoserine + Hydrogen sulfide <=> L-Homocysteine + Succinate (R01288, EC 2.5.1.48). Catalysed by cystathionine gamma-synthase: metI.
  Indole-3-acetaldehyde <=> Indole-3-acetate. Indole-3-acetaldehyde + NAD+ + H2O <=> Indole-3-acetate + NADH + H+ (R02678, EC 1.2.1.3). Catalysed by aldehyde dehydrogenase (NAD+): BAA_1364, BAA_2893, dhaS.
  L-Tryptophan <=> Indolepyruvate. L-Tryptophan + H2O + Oxygen <=> Indolepyruvate + Ammonia + Hydrogen peroxide (R00677, EC 1.4.3.2). Catalysed by L-amino-acid oxidase: BAA_1994, BAA_2089.
  (Indol-3-yl)acetamide <=> Indole-3-acetate. (Indol-3-yl)acetamide + H2O <=> Indole-3-acetate + Ammonia (R03096, EC 3.5.1.4). Catalysed by amidase: BAA_1991, BAA_2138, BAA_2656.
  L-Formylkynurenine <=> Formylanthranilate. L-Formylkynurenine + H2O <=> Formylanthranilate + L-Alanine (R03936, EC 3.7.1.3). Catalysed by kynureninase: kynU.
  Formylanthranilate <=> Anthranilate. Formylanthranilate + H2O <=> Formate + Anthranilate (R00988, EC 3.5.1.9). Catalysed by arylformamidase: kynB.
  Anthranilate <=> L-Kynurenine. L-Kynurenine + H2O <=> Anthranilate + L-Alanine (R00987, EC 3.7.1.3). Catalysed by kynureninase: kynU.
  3-Hydroxyanthranilate <=> Cinnavalininate. 2 3-Hydroxyanthranilate + 4 Oxygen <=> Cinnavalininate + 2 Superoxide + 2 Hydrogen peroxide + 2 H+ (R02670, EC 1.11.1.6). Catalysed by catalase: BAA_0951, katB (BAA_1241), BAA_3080, BAA_3214.
  Nicotinate D-ribonucleotide <=> Nicotinate. Nicotinate D-ribonucleotide + Diphosphate + ADP + Orthophosphate <=> Nicotinate + 5-Phospho-alpha-D-ribose 1-diphosphate + ATP + H2O + H+ (R01724, EC 6.3.4.21). Catalysed by nicotinate phosphoribosyltransferase: BAA_0680, BAA_4949.
  Nicotinate D-ribonucleotide <=> Nicotinate D-ribonucleoside. Nicotinate D-ribonucleotide + H2O <=> Nicotinate D-ribonucleoside + Orthophosphate (R03346, EC 3.1.3.5). Catalysed by 5'-nucleotidase: BAA_4343, BAA_5245; 5'-nucleotidase / UDP-sugar diphosphatase: BAA_3213.
  Nicotinate D-ribonucleoside <=> Nicotinate. Nicotinate D-ribonucleoside + Orthophosphate <=> Nicotinate + alpha-D-Ribose 1-phosphate + H+ (R02295, EC 2.4.2.1). Catalysed by purine-nucleoside phosphorylase: BAA_4329; purine-nucleoside phosphorylase: deoD.
  NAD+ <=> NADP+. ATP + NAD+ <=> ADP + NADP+ (R00104, EC 2.7.1.23). Catalysed by NAD+ kinase: BAA_1288, BAA_4904.
  NAD+ <=> Nicotinamide. NAD+ + Histone N6-acetyl-L-lysine + H2O <=> Nicotinamide + Histone-L-lysine + O-Acetyl-ADP-ribose + H+ (R10633, EC 2.3.1.286). Catalysed by NAD-dependent protein deacetylase/lipoamidase: BAA_3140.
  NAD+ <=> Nicotinamide. NAD+ + Protein N6-acetyl-L-lysine + H2O <=> Nicotinamide + Protein lysine + O-Acetyl-ADP-ribose + H+ (R10634, EC 2.3.1.286). Catalysed by NAD-dependent protein deacetylase/lipoamidase: BAA_3140.
  dGDP <=> dGTP. dGTP + Pyruvate <=> dGDP + Phosphoenolpyruvate (R01858, EC 2.7.1.40). Catalysed by pyruvate kinase: pykA1, pyk.
  dGDP <=> dGMP. ATP + dGMP <=> ADP + dGDP (R02090, EC 2.7.4.8). Catalysed by guanylate kinase: BAA_4033.
  dCDP <=> dCMP. ATP + dCMP <=> ADP + dCDP (R01665, EC 2.7.4.25). Catalysed by CMP/dCMP kinase: cmk.
  4-Methyl-2-oxopentanoate <=> L-Leucine. L-Leucine + H2O + NAD+ <=> 4-Methyl-2-oxopentanoate + Ammonia + NADH + H+ (R01088, EC 1.4.1.9). Catalysed by leucine dehydrogenase: BAA_4406.
  Links Enzyme N6-(lipoyl)lysine + 4-Methyl-2-oxopentanoate and [Dihydrolipoyllysine-residue (2-methylpropanoyl)transferase] S-(3-methylbutanoyl)dihydrolipoyllysine. 4-Methyl-2-oxopentanoate + Enzyme N6-(lipoyl)lysine <=> [Dihydrolipoyllysine-residue (2-methylpropanoyl)transferase] S-(3-methylbutanoyl)dihydrolipoyllysine + CO2 (R01702, EC 1.2.4.4). Catalysed by 2-oxoisovalerate dehydrogenase E1 component subunit alpha: bfmbAa; 2-oxoisovalerate dehydrogenase E1 component subunit beta: bfmbAb.
  L-Alanine <=> Pyruvate. L-Alanine + NAD+ + H2O <=> Pyruvate + Ammonia + NADH + H+ (R00396, EC 1.4.1.1). Catalysed by alanine dehydrogenase: ald1 (BAA_0676), ald2 (BAA_4884).
  L-Alanine <=> D-Alanine (R00401, EC 5.1.1.1). Catalysed by alanine racemase: dal1 (BAA_0279), dal2 (BAA_2145).
  2,3-Dihydroxytoluene <=> 2-Hydroxy-6-keto-2,4-heptadienoate. 2,3-Dihydroxytoluene + Oxygen <=> 2-Hydroxy-6-keto-2,4-heptadienoate (R04089, EC 1.13.11.2). Catalysed by catechol 2,3-dioxygenase: BAA_3616.
  Formate <=> CO2. Formate + NAD+ <=> H+ + CO2 + NADH (R00519, EC 1.17.1.9). Catalysed by formate dehydrogenase major subunit: BAA_0672, BAA_3657.
  N(omega)-Hydroxyarginine <=> Nitric oxide. 2 N(omega)-Hydroxyarginine + Reduced flavodoxin + 2 Oxygen <=> 2 L-Citrulline + 2 Nitric oxide + Oxidized flavodoxin + 2 H2O (R11713, EC 1.14.14.47). Catalysed by nitric-oxide synthase, bacterial: nos (BAA_5726).
  4-Guanidinobutanamide <=> 4-Guanidinobutanoate. 4-Guanidinobutanamide + H2O <=> 4-Guanidinobutanoate + Ammonia (R03180, EC 3.5.1.4). Catalysed by amidase: BAA_1991, BAA_2138, BAA_2656.
  L-Arginine <=> D-Arginine (R00567, EC 5.1.1.10). Catalysed by amino-acid racemase: BAA_2285, BAA_5018.
  D-Arginine <=> 5-Guanidino-2-oxopentanoate. D-Arginine + 2-Oxo acid <=> 5-Guanidino-2-oxopentanoate + D-Amino acid (R02924, EC 2.6.1.21). Catalysed by D-alanine transaminase: dat1, dat2.
  L-Arginine <=> N(omega)-Hydroxyarginine. 2 L-Arginine + 2 Reduced flavodoxin + 2 Oxygen <=> 2 N(omega)-Hydroxyarginine + 2 Oxidized flavodoxin + 2 H2O (R11712, EC 1.14.14.47). Catalysed by nitric-oxide synthase, bacterial: nos.
  L-Citrulline <=> L-Arginine. 2 L-Arginine + 3 Reduced flavodoxin + 4 Oxygen <=> 2 L-Citrulline + 2 Nitric oxide + 3 Oxidized flavodoxin + 4 H2O (R11711, EC 1.14.14.47). Catalysed by nitric-oxide synthase, bacterial: nos.
  Indole <=> L-Tryptophan. L-Serine + Indole <=> L-Tryptophan + H2O (R00674, EC 4.2.1.20). Catalysed by tryptophan synthase alpha chain: trpA; tryptophan synthase beta chain: trpB.
  Pyridoxamine phosphate <=> Pyridoxamine. ATP + Pyridoxamine <=> ADP + Pyridoxamine phosphate (R02493, EC 2.7.1.35). Catalysed by pyridoxine kinase: thiD2.
  D-Glucono-1,5-lactone <=> beta-D-Glucose. beta-D-Glucose + NAD+ <=> D-Glucono-1,5-lactone + NADH + H+ (R01520, EC 1.1.1.47). Catalysed by glucose 1-dehydrogenase: gdH (BAA_4978).
  D-Glucono-1,5-lactone <=> beta-D-Glucose. beta-D-Glucose + NADP+ <=> D-Glucono-1,5-lactone + NADPH + H+ (R01521, EC 1.1.1.47). Catalysed by glucose 1-dehydrogenase: gdH.
  D-Gluconic acid <=> 6-Phospho-D-gluconate. ATP + D-Gluconic acid <=> ADP + 6-Phospho-D-gluconate (R01737, EC 2.7.1.12). Catalysed by gluconokinase: gntK (BAA_3462).
  O-Phospho-L-serine <=> L-Cysteine. O-Phospho-L-serine + Hydrogen sulfide <=> L-Cysteine + Orthophosphate (R07274, EC 2.5.1.47). Catalysed by cysteine synthase: cysK1, cysK2.
  Thiamine <=> 5-(2-Hydroxyethyl)-4-methylthiazole + 4-Amino-5-hydroxymethyl-2-methylpyrimidine. Thiamine + H2O <=> 4-Amino-5-hydroxymethyl-2-methylpyrimidine + 5-(2-Hydroxyethyl)-4-methylthiazole + H+ (R02133, EC 3.5.99.2). Catalysed by thiaminase (transcriptional activator TenA): BAA_0832, tenA (BAA_2675).
  N-Formyl-4-amino-5-aminomethyl-2-methylpyrimidine <=> 4-Amino-5-aminomethyl-2-methylpyrimidine. N-Formyl-4-amino-5-aminomethyl-2-methylpyrimidine + H2O <=> 4-Amino-5-aminomethyl-2-methylpyrimidine + Formate (R11313, EC 3.5.1.-). Catalysed by formylaminopyrimidine deformylase: BAA_0554.
  4-Amino-5-aminomethyl-2-methylpyrimidine <=> 4-Amino-5-hydroxymethyl-2-methylpyrimidine. 4-Amino-5-aminomethyl-2-methylpyrimidine + H2O <=> 4-Amino-5-hydroxymethyl-2-methylpyrimidine + Ammonia (R09993, EC 3.5.99.2). Catalysed by thiaminase (transcriptional activator TenA): BAA_0832, tenA.
  Tryptamine <=> Indole-3-acetaldehyde. Tryptamine + H2O + Oxygen <=> Indole-3-acetaldehyde + Ammonia + Hydrogen peroxide (R02173, EC 1.4.3.4). Catalysed by monoamine oxidase: BAA_1994, BAA_2089.
  Thymine <=> Thymidine. Thymidine + Orthophosphate <=> Thymine + 2-Deoxy-D-ribose 1-phosphate (R01570, EC 2.4.2.2). Catalysed by pyrimidine-nucleoside phosphorylase: pyn1, pyn2.
  Thymidine <=> dTMP. ATP + Thymidine <=> ADP + dTMP (R01567, EC 2.7.1.21). Catalysed by thymidine kinase: tdk (BAA_5600).
  dTTP <=> dTMP. dTTP + H2O <=> dTMP + Diphosphate (R11323, EC 3.6.1.-). Catalysed by nucleoside triphosphate pyrophosphatase: maf.
  Thymidine <=> dTMP. dTMP + H2O <=> Thymidine + Orthophosphate (R01569, EC 3.1.3.5). Catalysed by 5'-nucleotidase: BAA_4343, BAA_5245; 5'-nucleotidase / UDP-sugar diphosphatase: BAA_3213.
  7,8-Diaminononanoate <=> 8-Amino-7-(carboxyamino)nonanoate. 7,8-Diaminononanoate + CO2 <=> 8-Amino-7-(carboxyamino)nonanoate (R12933, EC 6.3.3.3). Catalysed by dethiobiotin synthetase: bioD.
  3-Hydroxypimeloyl-CoA <=> 3-Oxopimeloyl-CoA. 3-Hydroxypimeloyl-CoA + NAD+ <=> 3-Oxopimeloyl-CoA + NADH + H+ (R05305, EC 1.1.1.35). Catalysed by 3-hydroxyacyl-CoA dehydrogenase: BAA_5281.
  3-Oxopimeloyl-CoA <=> Glutaryl-CoA. 3-Oxopimeloyl-CoA + CoA <=> Glutaryl-CoA + Acetyl-CoA (R05586, EC 2.3.1.16). Catalysed by acetyl-CoA acyltransferase: BAA_5280.
  Biotin <=> Biotinyl-5'-AMP. ATP + Biotin <=> Diphosphate + Biotinyl-5'-AMP (R01074, EC 6.3.4.15). Catalysed by BirA family transcriptional regulator, biotin operon repressor / biotin---[acetyl-CoA-carboxylase] ligase: birA (BAA_1627).
  Biotinyl-5'-AMP <=> Holo-[carboxylase]. Biotinyl-5'-AMP + Apo-[carboxylase] <=> AMP + Holo-[carboxylase] (R05145, EC 6.3.4.15). Catalysed by BirA family transcriptional regulator, biotin operon repressor / biotin---[acetyl-CoA-carboxylase] ligase: birA.
  HCO3- <=> CO2. HCO3- + H+ <=> CO2 + H2O (R10092, EC 4.2.1.1). Catalysed by carbonic anhydrase: BAA_5059; carbonic anhydrase: BAA_5024.
  Starch <=> Dextrin. Starch <=> Dextrin + Maltose (R02112, EC 3.2.1.1, 3.2.1.133). Catalysed by alpha-amylase: amyS (BAA_3581); cyclomaltodextrinase / maltogenic alpha-amylase / neopullulanase: BAA_4253.
  Cyclomaltodextrin <=> Maltodextrin. Cyclomaltodextrin + H2O <=> Maltodextrin (R03122, EC 3.2.1.54). Catalysed by cyclomaltodextrinase / maltogenic alpha-amylase / neopullulanase: BAA_4253.
  Maltodextrin <=> Maltose. Maltodextrin + H2O <=> Maltose (R11262, EC 3.2.1.1, 3.2.1.133). Catalysed by alpha-amylase: amyS; cyclomaltodextrinase / maltogenic alpha-amylase / neopullulanase: BAA_4253.
  Maltose <=> D-Glucose. Maltose + H2O <=> 2 D-Glucose (R00028, EC 3.2.1.20). Catalysed by alpha-glucosidase: BAA_0432.
  S-Adenosyl-L-homocysteine <=> S-Inosyl-L-homocysteine. S-Adenosyl-L-homocysteine + H2O <=> S-Inosyl-L-homocysteine + Ammonia (R00193, EC 3.5.4.28). Catalysed by 5-methylthioadenosine/S-adenosylhomocysteine deaminase: BAA_1934.
  Tetrahydrobiopterin <=> 4a-Hydroxytetrahydrobiopterin. L-Phenylalanine + Tetrahydrobiopterin + Oxygen <=> L-Tyrosine + 4a-Hydroxytetrahydrobiopterin (R07211, EC 1.14.16.1). Catalysed by phenylalanine-4-hydroxylase: BAA_4605.
  4a-Hydroxytetrahydrobiopterin <=> Dihydrobiopterin. 4a-Hydroxytetrahydrobiopterin <=> Dihydrobiopterin + H2O (R04734, EC 4.2.1.96). Catalysed by 4a-hydroxytetrahydrobiopterin dehydratase: BAA_4606.
  Tetrahydrobiopterin <=> 7,8-Dihydrobiopterin. Tetrahydrobiopterin + NADP+ <=> 7,8-Dihydrobiopterin + NADPH + H+ (R11765, EC 1.5.1.3). Catalysed by dihydrofolate reductase: dfrA.
  Tyramine <=> 4-Hydroxyphenylacetaldehyde. Tyramine + H2O + Oxygen <=> 4-Hydroxyphenylacetaldehyde + Ammonia + Hydrogen peroxide (R02382, EC 1.4.3.4). Catalysed by monoamine oxidase: BAA_1994, BAA_2089.
  (2S)-3-Sulfolactaldehyde <=> (S)-3-Sulfolactate. (2S)-3-Sulfolactaldehyde + NAD+ + H2O <=> (S)-3-Sulfolactate + NADH + H+ (R11677, EC 1.2.1.97). Catalysed by 3-sulfolactaldehyde dehydrogenase: BAA_2353.
  N-Acylsphingosine <=> Sphingomyelin. Sphingomyelin + H2O <=> N-Acylsphingosine + Choline phosphate (R02541, EC 3.1.4.12). Catalysed by sphingomyelin phosphodiesterase: sph (BAA_0761).
  Reduced FMN <=> FMN. Reduced FMN + NADP+ <=> FMN + NADPH + H+ (R05706, EC 1.5.1.38). Catalysed by FMN reductase (NADPH): BAA_1719.
  S-(Hydroxymethyl)glutathione <=> S-Formylglutathione. S-(Hydroxymethyl)glutathione + NAD+ <=> S-Formylglutathione + NADH + H+ (R06983, EC 1.1.1.284). Catalysed by S-(hydroxymethyl)glutathione dehydrogenase / alcohol dehydrogenase: BAA_3180.
  Molybdoenzyme molybdenum cofactor <=> Guanylyl molybdenum cofactor. Molybdoenzyme molybdenum cofactor + GTP <=> Guanylyl molybdenum cofactor + Diphosphate (R11581, EC 2.7.7.77). Catalysed by molybdenum cofactor guanylyltransferase: BAA_5027.
  Dopamine <=> 3,4-Dihydroxyphenylacetaldehyde. Dopamine + H2O + Oxygen <=> 3,4-Dihydroxyphenylacetaldehyde + Ammonia + Hydrogen peroxide (R04300, EC 1.4.3.4). Catalysed by monoamine oxidase: BAA_1994, BAA_2089.
  3-Methoxytyramine <=> 3-Methoxy-4-hydroxyphenylacetaldehyde. 3-Methoxytyramine + H2O + Oxygen <=> 3-Methoxy-4-hydroxyphenylacetaldehyde + Hydrogen peroxide + Ammonia (R04890, EC 1.4.3.4). Catalysed by monoamine oxidase: BAA_1994, BAA_2089.
  5-Oxoproline <=> L-Glutamate. ATP + 5-Oxoproline + 2 H2O <=> ADP + Orthophosphate + L-Glutamate (R00251, EC 3.5.2.9). Catalysed by 5-oxoprolinase (ATP-hydrolysing) subunit A: BAA_3146.
  Propanoate <=> Propanoyl-CoA. ATP + Propanoate + CoA <=> AMP + Diphosphate + Propanoyl-CoA (R00925, EC 6.2.1.1). Catalysed by acetyl-CoA synthetase: BAA_2612, BAA_4907, acsA.
  Propanoate <=> Propanoyl phosphate. ATP + Propanoate <=> ADP + Propanoyl phosphate (R01353, EC 2.7.2.1). Catalysed by acetate kinase: ackA.
  D-Tagatose 6-phosphate <=> D-Tagatose 1,6-bisphosphate. D-Tagatose 6-phosphate + ATP <=> D-Tagatose 1,6-bisphosphate + ADP (R03236, EC 2.7.1.11). Catalysed by 6-phosphofructokinase 1: pfkA.
  D-Tagatose 6-phosphate <=> D-Tagatose 1,6-bisphosphate. CTP + D-Tagatose 6-phosphate <=> CDP + D-Tagatose 1,6-bisphosphate (R03237, EC 2.7.1.11). Catalysed by 6-phosphofructokinase 1: pfkA.
  D-Tagatose 6-phosphate <=> D-Tagatose 1,6-bisphosphate. UTP + D-Tagatose 6-phosphate <=> UDP + D-Tagatose 1,6-bisphosphate (R03238, EC 2.7.1.11). Catalysed by 6-phosphofructokinase 1: pfkA.
  D-Tagatose 6-phosphate <=> D-Tagatose 1,6-bisphosphate. ITP + D-Tagatose 6-phosphate <=> IDP + D-Tagatose 1,6-bisphosphate (R03239, EC 2.7.1.11). Catalysed by 6-phosphofructokinase 1: pfkA.
  myo-Inositol 4-phosphate <=> myo-Inositol. myo-Inositol 4-phosphate + H2O <=> myo-Inositol + Orthophosphate (R01186, EC 3.1.3.25). Catalysed by myo-inositol-1(or 4)-monophosphatase: BAA_4193.
  4-Aminobutyraldehyde <=> 4-Aminobutanoate. 4-Aminobutyraldehyde + NADP+ + H2O <=> 4-Aminobutanoate + NADPH + H+ (R01986, EC 1.2.1.3). Catalysed by aldehyde dehydrogenase (NAD+): BAA_1364, BAA_2893, dhaS.
  4-Aminobutyraldehyde <=> 4-Aminobutanoate. 4-Aminobutyraldehyde + NAD+ + H2O <=> 4-Aminobutanoate + NADH + H+ (R02549, EC 1.2.1.3). Catalysed by aldehyde dehydrogenase (NAD+): BAA_1364, BAA_2893, dhaS.
  Putrescine <=> N-Acetylputrescine. Acetyl-CoA + Putrescine <=> CoA + N-Acetylputrescine (R01154, EC 2.3.1.57). Catalysed by diamine N-acetyltransferase: BAA_2093, BAA_3335, speG (BAA_5352).
  5-Hydroxy-N-formylkynurenine <=> 5-Hydroxykynurenine. 5-Hydroxy-N-formylkynurenine + H2O <=> 5-Hydroxykynurenine + Formate (R04911, EC 3.5.1.9). Catalysed by arylformamidase: kynB.
  L-Noradrenaline <=> 3,4-Dihydroxymandelaldehyde. L-Noradrenaline + H2O + Oxygen <=> 3,4-Dihydroxymandelaldehyde + Ammonia + Hydrogen peroxide (R02532, EC 1.4.3.4). Catalysed by monoamine oxidase: BAA_1994, BAA_2089.
  3,4-Dihydroxymandelaldehyde <=> L-Adrenaline. L-Adrenaline + H2O + Oxygen <=> 3,4-Dihydroxymandelaldehyde + Methylamine + Hydrogen peroxide (R02919, EC 1.4.3.4). Catalysed by monoamine oxidase: BAA_1994, BAA_2089.
  L-Metanephrine <=> 3-Methoxy-4-hydroxyphenylglycolaldehyde. L-Metanephrine + H2O + Oxygen <=> 3-Methoxy-4-hydroxyphenylglycolaldehyde + Hydrogen peroxide + Methylamine (R04894, EC 1.4.3.4). Catalysed by monoamine oxidase: BAA_1994, BAA_2089.
  3,4-Dihydroxymandelaldehyde <=> 3,4-Dihydroxyphenylethyleneglycol. 3,4-Dihydroxyphenylethyleneglycol + NAD+ <=> 3,4-Dihydroxymandelaldehyde + NADH + H+ (R04880, EC 1.1.1.1). Catalysed by alcohol dehydrogenase: BAA_2284, BAA_2648; S-(hydroxymethyl)glutathione dehydrogenase / alcohol dehydrogenase: BAA_3180; acetaldehyde dehydrogenase / alcohol dehydrogenase: BAA_4619; alcohol dehydrogenase, propanol-preferring: BAA_2330.
  L-Normetanephrine <=> 3-Methoxy-4-hydroxyphenylglycolaldehyde. L-Normetanephrine + H2O + Oxygen <=> 3-Methoxy-4-hydroxyphenylglycolaldehyde + Ammonia + Hydrogen peroxide (R04893, EC 1.4.3.4). Catalysed by monoamine oxidase: BAA_1994, BAA_2089.
  L-Glutamate 5-semialdehyde <=> L-Glutamate. L-Glutamate 5-semialdehyde + NAD+ + H2O <=> L-Glutamate + NADH + H+ (R00245, EC 1.2.1.88). Catalysed by 1-pyrroline-5-carboxylate dehydrogenase: BAA_0363.
  3'-Phosphoadenylyl sulfate <=> Adenylyl sulfate. 3'-Phosphoadenylyl sulfate + H2O <=> Adenylyl sulfate + Orthophosphate (R00508, EC 3.1.3.7). Catalysed by bifunctional oligoribonuclease and PAP phosphatase NrnA: BAA_4864.
  Raffinose <=> Melibiose. Raffinose + H2O <=> Melibiose + D-Fructose (R02410, EC 3.2.1.26). Catalysed by beta-fructofuranosidase: scrB.
  Stachyose <=> D-Gal alpha 1->6D-Gal alpha 1->6D-Glucose. Stachyose + H2O <=> D-Gal alpha 1->6D-Gal alpha 1->6D-Glucose + D-Fructose (R03635, EC 3.2.1.26). Catalysed by beta-fructofuranosidase: scrB.
  sn-Glycerol 3-phosphate <=> Glycerone phosphate. sn-Glycerol 3-phosphate + NAD+ <=> Glycerone phosphate + NADH + H+ (R00842, EC 1.1.1.94). Catalysed by glycerol-3-phosphate dehydrogenase (NAD(P)+): gpsA (BAA_1595).
  sn-Glycerol 3-phosphate <=> Glycerone phosphate. sn-Glycerol 3-phosphate + NADP+ <=> Glycerone phosphate + NADPH + H+ (R00844, EC 1.1.1.94). Catalysed by glycerol-3-phosphate dehydrogenase (NAD(P)+): gpsA.
  sn-Glycerol 3-phosphate <=> Glycerol. ATP + Glycerol <=> ADP + sn-Glycerol 3-phosphate (R00847, EC 2.7.1.30). Catalysed by glycerol kinase: glpK (BAA_1120).
  sn-Glycerol 3-phosphate <=> Glycerone phosphate. sn-Glycerol 3-phosphate + FAD <=> Glycerone phosphate + FADH2 (R00848, EC 1.1.5.3). Catalysed by glycerol-3-phosphate dehydrogenase: glpD (BAA_1121).
  sn-Glycerol 3-phosphate <=> 1-Acyl-sn-glycerol 3-phosphate. Acyl phosphate + sn-Glycerol 3-phosphate <=> 1-Acyl-sn-glycerol 3-phosphate + Orthophosphate (R12241, EC 2.3.1.275). Catalysed by acyl phosphate:glycerol-3-phosphate acyltransferase: BAA_3409, BAA_3693.
  1,2-Diacyl-sn-glycerol <=> Phosphatidate. ATP + 1,2-Diacyl-sn-glycerol <=> ADP + Phosphatidate (R02240, EC 2.7.1.107). Catalysed by diacylglycerol kinase (ATP): BAA_0379.
  1,2-Diacyl-sn-glycerol <=> 3-D-Glucosyl-1,2-diacylglycerol. UDP-glucose + 1,2-Diacyl-sn-glycerol <=> UDP + 3-D-Glucosyl-1,2-diacylglycerol (R02689, EC 2.4.1.315). Catalysed by processive 1,2-diacylglycerol beta-glucosyltransferase: BAA_0572.
  3-D-Glucosyl-1,2-diacylglycerol <=> Diglucosyldiacylglycerol. 3-D-Glucosyl-1,2-diacylglycerol + UDP-glucose <=> Diglucosyldiacylglycerol + UDP (R04377, EC 2.4.1.315). Catalysed by processive 1,2-diacylglycerol beta-glucosyltransferase: BAA_0572.
  Diglucosyldiacylglycerol <=> Glycerophosphoglycoglycerolipid. Phosphatidylglycerol + Diglucosyldiacylglycerol <=> 1,2-Diacyl-sn-glycerol + Glycerophosphoglycoglycerolipid (R05081, EC 2.7.8.20). Catalysed by lipoteichoic acid synthase: BAA_1504, BAA_3000, BAA_3920, BAA_5497.
  alpha-Kojibiosyldiacylglycerol <=> Glycerophosphoglycoglycerolipid. Phosphatidylglycerol + alpha-Kojibiosyldiacylglycerol <=> 1,2-Diacyl-sn-glycerol + Glycerophosphoglycoglycerolipid (R10849, EC 2.7.8.20). Catalysed by lipoteichoic acid synthase: BAA_1504, BAA_3000, BAA_3920, BAA_5497.
  N-Acetyl-D-glucosamine 6-phosphate <=> D-Glucosamine 6-phosphate. N-Acetyl-D-glucosamine 6-phosphate + H2O <=> D-Glucosamine 6-phosphate + Acetate (R02059, EC 3.5.1.25). Catalysed by N-acetylglucosamine-6-phosphate deacetylase: nagA (BAA_4297).
  N-Acetyl-D-glucosamine 6-phosphate <=> N-Acetylmuramic acid 6-phosphate. (R)-Lactate + N-Acetyl-D-glucosamine 6-phosphate <=> N-Acetylmuramic acid 6-phosphate + H2O (R08555, EC 4.2.1.126). Catalysed by N-acetylmuramic acid 6-phosphate etherase: BAA_0931.
  3-(Methylthio)propanoate <=> 1,2-Dihydroxy-5-(methylthio)pent-1-en-3-one. 1,2-Dihydroxy-5-(methylthio)pent-1-en-3-one + Oxygen <=> 3-(Methylthio)propanoate + Formate + CO (R07363, EC 1.13.11.53). Catalysed by 1,2-dihydroxy-3-keto-5-methylthiopentene dioxygenase: BAA_4281.
  CDP-diacylglycerol <=> Phosphatidylglycerophosphate. CDP-diacylglycerol + sn-Glycerol 3-phosphate <=> CMP + Phosphatidylglycerophosphate (R01801, EC 2.7.8.5). Catalysed by CDP-diacylglycerol---glycerol-3-phosphate 3-phosphatidyltransferase: pgsA (BAA_3943).
  Phosphatidylglycerophosphate <=> Phosphatidylglycerol. Phosphatidylglycerophosphate + H2O <=> Phosphatidylglycerol + Orthophosphate (R02029, EC 3.1.3.27). Catalysed by phosphatidylglycerophosphatase: BAA_4581.
  Cardiolipin <=> Phosphatidylglycerol. 2 Phosphatidylglycerol <=> Cardiolipin + Glycerol (R07390, EC 2.7.8.-). Catalysed by cardiolipin synthase A/B: cls1 (BAA_0707), cls2 (BAA_1279), BAA_1867, BAA_5616.
  D-Glucose 6-phosphate <=> D-Glucose. ATP + D-Glucose <=> ADP + D-Glucose 6-phosphate (R00299, EC 2.7.1.2). Catalysed by glucokinase: glcK.
  D-Glucose 6-phosphate <=> D-Fructose 6-phosphate (R00771, EC 5.3.1.9). Catalysed by glucose-6-phosphate isomerase: pgi.
  D-Ornithine <=> 5-Amino-2-oxopentanoic acid. D-Ornithine + 2-Oxo acid <=> 5-Amino-2-oxopentanoic acid + D-Amino acid (R02459, EC 2.6.1.21). Catalysed by D-alanine transaminase: dat1, dat2.
  Glutathione <=> Cys-Gly. Glutathione + H2O <=> Cys-Gly + L-Glutamate (R00494, EC 3.4.19.13). Catalysed by gamma-glutamyltranspeptidase / glutathione hydrolase: capD (BAA_B0068).
  Cys-Gly <=> Glycine + L-Cysteine. Cys-Gly + H2O <=> L-Cysteine + Glycine (R00899, EC 3.4.11.1, 3.4.13.-). Catalysed by leucyl aminopeptidase: pepA (BAA_5191); dipeptidase D: pepD (BAA_2553).
  Glutathione <=> (5-L-Glutamyl)-L-amino acid. Glutathione + L-Amino acid <=> Cys-Gly + (5-L-Glutamyl)-L-amino acid (R01262, EC 2.3.2.2). Catalysed by gamma-glutamyltranspeptidase / glutathione hydrolase: capD.
  R-S-Glutathione <=> R-S-Cysteinylglycine. R-S-Glutathione + H2O <=> R-S-Cysteinylglycine + L-Glutamate (R03916, EC 2.3.2.2). Catalysed by gamma-glutamyltranspeptidase / glutathione hydrolase: capD.
  R-S-Cysteinylglycine <=> S-Substituted L-cysteine. R-S-Cysteinylglycine + H2O <=> S-Substituted L-cysteine + Glycine (R04951, EC 3.4.11.1, 3.4.13.-). Catalysed by leucyl aminopeptidase: pepA; dipeptidase D: pepD.
  Glutathione disulfide <=> Glutathione. Hydrogen peroxide + 2 Glutathione <=> Glutathione disulfide + 2 H2O (R00274, EC 1.11.1.9). Catalysed by glutathione peroxidase: bsaA (BAA_2185).
  L-Fuculose 1-phosphate <=> Glycerone phosphate. L-Fuculose 1-phosphate <=> Glycerone phosphate + (S)-Lactaldehyde (R02262, EC 4.1.2.17). Catalysed by L-fuculose-phosphate aldolase: BAA_0405.
